One subsystem of SRR9206185.asm1 (Gibbons-Lab/2021_microbiome_course_data), a genome-scale metabolic model of an organism or community that the file does not name: 20 reactions and 24 genes.
The model file names no subsystems; reactions are grouped by the subsystem or pathway that their identifiers have in BiGG, VMH, KEGG or MetaCyc, so a group may be only a fragment of its pathway.

reaction | equation | compartment | EC | gene rule | PMID
Alkaline phosphatase (Dihydroneopterin) | 2-Amino-4-hydroxy-6-(erythro-1,2,3-trihydroxypropyl)dihydropteridine triphosphate + 3 H2O => Dihydroneopterin + 2 H+ + 3 Phosphate | cytosol | - | k141_147_44 | -
GTP cyclohydrolase II | GTP + 3 H2O => 2 5 Diamino 6 hydroxy 4 5 phosphoribosylamino pyrimidine + Formate + 2 H+ + Diphosphate | cytosol | - | k141_49_10 | -
ATP:GTP 3'-diphosphotransferase | ATP + GTP => AMP + Guanosine 3'-diphosphate 5'-triphosphate + H+ | cytosol | 2.7.6.5 | k141_106_30 | -
Lipoate-ATP adenylate transferase | ATP + H+ + Lipoate => Lipoyl-AMP + Diphosphate | cytosol | - | k141_33_28 | -
Nicotinamide ribonucleotide phosphohydrolase | H2O + NMN => Phosphate + N Ribosylnicotinamide | cytosol | - | k141_115_13 | -
Purine-nucleoside phosphorylase | Phosphate + N Ribosylnicotinamide <=> Nicotinamide + Alpha-D-Ribose 1-phosphate + H+ | cytosol | - | k141_111_170 | -
Nucleotide phosphatase | Nicotinate D-ribonucleoside + Phosphate <=> Nicotinate + Alpha-D-Ribose 1-phosphate + H+ | cytosol | - | k141_111_170 | -
Pantothenate synthase | Beta-Alanine + ATP + (R)-Pantoate => AMP + (R)-Pantothenate + Diphosphate + H+ | cytosol | - | k141_128_34 | -
Phosphopantothenate-cysteine ligase | D-4'-Phosphopantothenate + CTP + L-Cysteine => N-((R)-4-Phosphopantothenoyl)-L-cysteine + CMP + Diphosphate + H+ | cytosol | - | k141_48_149 | -
Pyridoxal kinase | ATP + Pyridoxal => ADP + Pyridoxal 5'-phosphate + H+ | cytosol | - | k141_40_95 | -
Riboflavin kinase | ATP + Riboflavin C17H20N4O6 => ADP + FMN C17H19N4O9P + H+ | cytosol | - | k141_28_28 | -
FMN adenylyltransferase | ATP + FMN C17H19N4O9P + H+ => FAD + Diphosphate | cytosol | - | k141_28_28 | -
Riboflavin synthase | 4-(1-D-Ribitylamino)-5-aminouracil + 3,4-dihydroxy-2-butanone 4-phosphate => 6,7-Dimethyl-8-(1-D-ribityl)lumazine + 2 H2O + Phosphate | cytosol | - | k141_131_84 | -
Staphyloferrin A Mediated Iron Acquisition | Fe2+ + Staphyloferrin A <=> Iron bound extracellular staphyloferrin A | extracellular space | - | k141_149_157 | -
Staphyloferrin B Mediated Iron Acquisition | Fe2+ + Staphyloferrin B <=> Iron bound extracellular staphyloferrin B | extracellular space | - | k141_149_157 | -
Superoxide dismutase | 2 Superoxide anion + 2 H+ => Hydrogen peroxide + O2 | cytosol | - | k141_60_155 | -
Hydrogen peroxide reductase (thioredoxin) | Hydrogen peroxide + Reduced thioredoxin => 2 H2O + Oxidized thioredoxin | cytosol | 1.11.1.15, 1.11.1.16 | k141_108_45 or k141_10_28 or k141_112_14 or k141_117_130 or k141_130_53 or (k141_108_45 and k141_112_14) or (k141_108_45 and k141_131_60) or (k141_112_14 and k141_130_53) or (k141_117_130 and k141_131_60) or (k141_108_45 and k141_112_14 and k141_130_53) or (k141_117_130 and k141_130_52 and k141_130_53) | -
Glycine-cleavage complex | GcvH N6-(lipoyl)lysine + Glycine + H+ => CO2 + S-Aminomethyldihydrolipoylprotein (gcvH) | cytosol | - | k141_28_4 and k141_2_129 | -
Glycine cleavage complex | S-Aminomethyldihydrolipoylprotein (gcvH) + 5,6,7,8-Tetrahydrofolate => Dihydrolipolprotein (gcvH) + 5,10-Methylenetetrahydrofolate + Ammonium | cytosol | - | k141_154_6 and k141_28_4 | -
Glycine-cleavage complex | Dihydrolipolprotein (gcvH) + NAD+ <=> GcvH N6-(lipoyl)lysine + H+ + NADH | cytosol | - | k141_28_4 and k141_99_72 | -

Genes: k141_147_44, k141_28_28, k141_28_4, k141_2_129, k141_154_6, k141_99_72, k141_49_10, k141_106_30, k141_33_28, k141_115_13, k141_111_170, k141_128_34, k141_48_149, k141_40_95, k141_131_84, k141_149_157, k141_60_155, k141_108_45, k141_10_28, k141_112_14, k141_117_130, k141_130_53, k141_131_60, k141_130_52

Subsystem: Cofactor and Prosthetic Group Metabolism